Ubiquinone and other terpenoid-quinone biosynthesis in Nocardiopsis dassonvillei subsp. dassonvillei DSM 43111
Subsystem of KBase model GCF_000092985.1, a genome-scale metabolic model of Nocardiopsis dassonvillei subsp. dassonvillei DSM 43111. It holds 15 reactions and 12 genes.
The model file names no subsystems; reactions are grouped by the subsystem or pathway that their identifiers have in BiGG, VMH, KEGG or MetaCyc, so a group may be only a fragment of its pathway.

1. L-Tyrosine:2-oxoglutarate aminotransferase (rxn00527_c0), EC 2.6.1.1, 2.6.1.5, 2.6.1.57
   2-Oxoglutarate + L-Tyrosine <-> L-Glutamate + p-hydroxyphenylpyruvate  (cytosol)
   Genes: (NDAS_RS01235 and NDAS_RS09945 and NDAS_RS25260 and NDAS_RS07000 and NDAS_RS22920) or NDAS_RS22920 or NDAS_RS15765
   KEGG R00734

2. Chorismate hydroxymutase (rxn01258_c0), EC 5.4.4.2, 5.4.99.6
   Chorismate <-> Isochorismate  (cytosol)
   Genes: NDAS_RS12665 or NDAS_RS05120 or NDAS_RS12665
   KEGG R01717

3. 2-succinyl-5-enolpyruvyl-6-hydroxy-3-cyclohexene-1-carboxylate synthase (rxn11702_c0), EC 2.2.1.9
   2-Oxoglutarate + H+ + Isochorismate -> CO2 + 2-Succinyl-5-enolpyruvyl-6-hydroxy-3-cyclohexene-1-carboxylate  (cytosol)
   Genes: NDAS_RS12680
   KEGG R08165

4. 2-succinyl-6-hydroxy-2,4-cyclohexadiene-1-carboxylate synthase (rxn11703_c0), EC 4.2.99.20
   2-Succinyl-5-enolpyruvyl-6-hydroxy-3-cyclohexene-1-carboxylate -> Pyruvate + SHCHC  (cytosol)
   KEGG R08166

5. (1R,6R)-6-hydroxy-2-succinylcyclohexa-2,4-diene-1-carboxylate hydrolyase (2-succinylbenzoate-forming) (rxn02832_c0), EC 4.2.1.113
   SHCHC -> H2O + Succinylbenzoate  (cytosol)
   Genes: NDAS_RS12685
   KEGG R04031

6. O-Succinylbenzoate:CoA ligase (AMP-forming) (rxn02831_c0), EC 6.2.1.26
   ATP + CoA + Succinylbenzoate -> PPi + AMP + H+ + Succinylbenzoyl-CoA  (cytosol)
   Genes: NDAS_RS12695
   KEGG R04030

7. O-Succinylbenzoyl-CoA 1,4-dihydroxy-2-naphthoate-lyase (rxn02898_c0), EC 4.1.3.36
   Succinylbenzoyl-CoA -> CoA + 1-4-Dihydroxy-2-naphthoate  (cytosol)
   Genes: NDAS_RS12690
   KEGG R04150

8. 4-(2-carboxyphenyl)-4-oxobutanoyl-CoA dehydratase (cyclizing) (rxn05024_c0), EC 4.1.3.36
   H+ + Succinylbenzoyl-CoA -> H2O + 1,4-Dihydroxy-2-naphthoyl-CoA  (cytosol)
   Genes: NDAS_RS12690
   KEGG R07263

9. S-adenosyl-L-methionine:3-(all-trans-octaprenyl)benzene-1,2-diol 2-O-methyltransferase (rxn03395_c0), EC 2.1.1.222
   S-Adenosyl-L-methionine + 2-Octaprenyl-6-hydroxyphenol -> S-Adenosyl-homocysteine + H+ + 2-Octaprenyl-6-methoxyphenol  (cytosol)
   KEGG R04988

10. rxn03397_c0, EC 2.1.1.201
   S-Adenosyl-L-methionine + 2-Octaprenyl-6-methoxy-1,4-benzoquinone -> S-Adenosyl-homocysteine + H+ + 2-Octaprenyl-3-methyl-6-methoxy-1,4-benzoquinone  (cytosol)
   KEGG R04990

11. 2-Octaprenyl-3-methyl-6-methoxy-1,4-benzoquinone ,NADPH2:oxygen oxidoreductase (rxn04139_c0), EC 1.14.13.-
   NADPH + O2 + H+ + 2-Octaprenyl-3-methyl-6-methoxy-1,4-benzoquinone -> H2O + NADP + 2-Octaprenyl-3-methyl-5-hydroxy-6-methoxy-1,4-benzoquinone  (cytosol)
   KEGG R06146

12. 3-demethylubiquinone-9 3-o-methyltransferase (rxn11946_c0), EC 2.1.1.64
   S-Adenosyl-L-methionine + 2-Octaprenyl-3-methyl-5-hydroxy-6-methoxy-1,4-benzoquinone -> S-Adenosyl-homocysteine + H+ + Ubiquinone-8  (cytosol)
   KEGG R05614

13. chorismate pyruvate-lyase (4-hydroxybenzoate-forming) (rxn00966_c0), EC 4.1.3.40
   Chorismate -> Pyruvate + 4-Hydroxybenzoate  (cytosol)
   KEGG R01302

14. all-trans-octaprenyl-diphosphate:4-hydroxybenzoate 3-octaprenyltransferase (rxn03893_c0), EC 2.5.1.-, 2.5.1.39
   4-Hydroxybenzoate + Farnesylfarnesylgeraniol -> PPi + H+ + 3-Octaprenyl-4-hydroxybenzoate  (cytosol)
   KEGG R05615

15. 3-octaprenyl-4-hydroxybenzoate carboxy-lyase (rxn03393_c0), EC 4.1.1.-
   H+ + 3-Octaprenyl-4-hydroxybenzoate -> CO2 + 2-Octaprenylphenol  (cytosol)
   KEGG R04986